One subsystem of 40518.0 (lanl/friendlyNets), a genome-scale metabolic model of Ruminococcus bromii: 3 reactions and 4 genes.
The model file names no subsystems; reactions are grouped by the subsystem or pathway that their identifiers have in BiGG, VMH, KEGG or MetaCyc, so a group may be only a fragment of its pathway.

reaction | equation | compartment | EC | gene rule | PMID
ATP:D-fructose-1-phosphate 6-phosphotransferase | ATP + D-fructose-1-phosphate -> ADP + H+ + D-fructose-1,6-bisphosphate | cytosol | 2.7.1.56 | pfkB [WP_101028933.1] | -
D-Fructose 1-phosphate D-glyceraldehyde-3-phosphate-lyase | D-fructose-1-phosphate <-> D-Glyceraldehyde + Glycerone-phosphate | cytosol | 4.1.2.13 | fba [WP_101029101.1] | -
D-Mannose 6-phosphate 1,6-phosphomutase | D-mannose-6-phosphate <-> D-Mannose1-phosphate | cytosol | 5.4.2.8 | WP_117885919.1 or WP_117886593.1 | -

Genes: pfkB, fba, WP_117885919.1, WP_117886593.1

Subsystem: Fructose and mannose metabolism